# Fatty acid biosynthesis - Klebsiella pneumoniae subsp. pneumoniae ATCC 43816 KPPR1
KEGG pathway kpt00061
Organism: Klebsiella pneumoniae subsp. pneumoniae ATCC 43816 KPPR1 (Prokaryotes > Bacteria > Enterobacteria > Klebsiella)
The steps and any description are KEGG's general ones. This genome's genes are matched to them by orthology.
Class: Metabolism > Lipid metabolism

Fatty acid biosynthesis, elongation (module M00083, complete in this genome):
1. Acetyl-[acyl-carrier protein] + Malonyl-[acyl-carrier protein] => Acetoacetyl-[acp]. Acetyl-[acyl-carrier protein] + Malonyl-[acyl-carrier protein] <=> Acetoacetyl-[acp] + CO2 + Acyl-carrier protein (R04355, EC 2.3.1.179, 2.3.1.41). Catalysed by 3-oxoacyl-[acyl-carrier-protein] synthase I: fabB (VK055_4800); 3-oxoacyl-[acyl-carrier-protein] synthase II: fabF2 (VK055_0712), fabF (VK055_1372).
2. Acetoacetyl-[acp] <=> (3R)-3-Hydroxybutanoyl-[acyl-carrier protein]. (3R)-3-Hydroxybutanoyl-[acyl-carrier protein] + NADP+ <=> Acetoacetyl-[acp] + NADPH + H+ (R04533, EC 1.1.1.100). Catalysed by 3-oxoacyl-[acyl-carrier protein] reductase: fabG2 (VK055_0788), fabG (VK055_1374), VK055_1916, VK055_2301.
3. (3R)-3-Hydroxybutanoyl-[acyl-carrier protein] <=> But-2-enoyl-[acyl-carrier protein]. (3R)-3-Hydroxybutanoyl-[acyl-carrier protein] <=> But-2-enoyl-[acyl-carrier protein] + H2O (R04428, EC 4.2.1.59). Catalysed by 3-hydroxyacyl-[acyl-carrier protein] dehydratase / trans-2-decenoyl-[acyl-carrier protein] isomerase: fabA (VK055_1504); 3-hydroxyacyl-[acyl-carrier-protein] dehydratase: fabZ (VK055_2372).
4. But-2-enoyl-[acyl-carrier protein] <=> Butyryl-[acp]. Butyryl-[acp] + NAD+ <=> But-2-enoyl-[acyl-carrier protein] + NADH + H+ (R04429, EC 1.3.1.9). Catalysed by enoyl-[acyl-carrier protein] reductase I: fabI (VK055_1165). Alternatively: Butyryl-[acp] + NADP+ <=> But-2-enoyl-[acyl-carrier protein] + NADPH + H+ (R04430, EC 1.3.1.10). Catalysed by enoyl-[acyl-carrier protein] reductase I: fabI.
5. Butyryl-[acp] + Malonyl-[acyl-carrier protein] => 3-Oxohexanoyl-[acp]. Butyryl-[acp] + Malonyl-[acyl-carrier protein] <=> 3-Oxohexanoyl-[acp] + CO2 + Acyl-carrier protein (R04952, EC 2.3.1.179, 2.3.1.41). Catalysed by 3-oxoacyl-[acyl-carrier-protein] synthase I: fabB; 3-oxoacyl-[acyl-carrier-protein] synthase II: fabF2, fabF.
6. 3-Oxohexanoyl-[acp] <=> (3R)-3-Hydroxyhexanoyl-[acyl-carrier protein]. (3R)-3-Hydroxyhexanoyl-[acyl-carrier protein] + NADP+ <=> 3-Oxohexanoyl-[acp] + NADPH + H+ (R04953, EC 1.1.1.100). Catalysed by 3-oxoacyl-[acyl-carrier protein] reductase: fabG2, fabG, VK055_1916, VK055_2301.
7. (3R)-3-Hydroxyhexanoyl-[acyl-carrier protein] <=> trans-Hex-2-enoyl-[acp]. (3R)-3-Hydroxyhexanoyl-[acyl-carrier protein] <=> trans-Hex-2-enoyl-[acp] + H2O (R04954, EC 4.2.1.59). Catalysed by 3-hydroxyacyl-[acyl-carrier protein] dehydratase / trans-2-decenoyl-[acyl-carrier protein] isomerase: fabA; 3-hydroxyacyl-[acyl-carrier-protein] dehydratase: fabZ.
8. trans-Hex-2-enoyl-[acp] <=> Hexanoyl-[acp]. Hexanoyl-[acp] + NAD+ <=> trans-Hex-2-enoyl-[acp] + NADH + H+ (R04955, EC 1.3.1.9). Catalysed by enoyl-[acyl-carrier protein] reductase I: fabI. Alternatively: Hexanoyl-[acp] + NADP+ <=> trans-Hex-2-enoyl-[acp] + NADPH + H+ (R04956, EC 1.3.1.10). Catalysed by enoyl-[acyl-carrier protein] reductase I: fabI.
9. Hexanoyl-[acp] + Malonyl-[acyl-carrier protein] => 3-Oxooctanoyl-[acp]. Hexanoyl-[acp] + Malonyl-[acyl-carrier protein] <=> 3-Oxooctanoyl-[acp] + CO2 + Acyl-carrier protein (R04957, EC 2.3.1.179, 2.3.1.41). Catalysed by 3-oxoacyl-[acyl-carrier-protein] synthase I: fabB; 3-oxoacyl-[acyl-carrier-protein] synthase II: fabF2, fabF.
10. 3-Oxooctanoyl-[acp] <=> (3R)-3-Hydroxyoctanoyl-[acyl-carrier protein]. (3R)-3-Hydroxyoctanoyl-[acyl-carrier protein] + NADP+ <=> 3-Oxooctanoyl-[acp] + NADPH + H+ (R04536, EC 1.1.1.100). Catalysed by 3-oxoacyl-[acyl-carrier protein] reductase: fabG2, fabG, VK055_1916, VK055_2301.
11. (3R)-3-Hydroxyoctanoyl-[acyl-carrier protein] <=> trans-Oct-2-enoyl-[acp]. (3R)-3-Hydroxyoctanoyl-[acyl-carrier protein] <=> trans-Oct-2-enoyl-[acp] + H2O (R04537, EC 4.2.1.59). Catalysed by 3-hydroxyacyl-[acyl-carrier protein] dehydratase / trans-2-decenoyl-[acyl-carrier protein] isomerase: fabA; 3-hydroxyacyl-[acyl-carrier-protein] dehydratase: fabZ.
12. trans-Oct-2-enoyl-[acp] <=> Octanoyl-[acp]. Octanoyl-[acp] + NAD+ <=> trans-Oct-2-enoyl-[acp] + NADH + H+ (R04958, EC 1.3.1.9). Catalysed by enoyl-[acyl-carrier protein] reductase I: fabI. Alternatively: Octanoyl-[acp] + NADP+ <=> trans-Oct-2-enoyl-[acp] + NADPH + H+ (R04959, EC 1.3.1.10). Catalysed by enoyl-[acyl-carrier protein] reductase I: fabI.
13. Octanoyl-[acp] + Malonyl-[acyl-carrier protein] => 3-Oxodecanoyl-[acp]. Octanoyl-[acp] + Malonyl-[acyl-carrier protein] <=> 3-Oxodecanoyl-[acp] + CO2 + Acyl-carrier protein (R04960, EC 2.3.1.179, 2.3.1.41). Catalysed by 3-oxoacyl-[acyl-carrier-protein] synthase I: fabB; 3-oxoacyl-[acyl-carrier-protein] synthase II: fabF2, fabF.
14. 3-Oxodecanoyl-[acp] <=> (3R)-3-Hydroxydecanoyl-[acyl-carrier protein]. (3R)-3-Hydroxydecanoyl-[acyl-carrier protein] + NADP+ <=> 3-Oxodecanoyl-[acp] + NADPH (R04534, EC 1.1.1.100). Catalysed by 3-oxoacyl-[acyl-carrier protein] reductase: fabG2, fabG, VK055_1916, VK055_2301.
15. (3R)-3-Hydroxydecanoyl-[acyl-carrier protein] <=> trans-Dec-2-enoyl-[acp]. (3R)-3-Hydroxydecanoyl-[acyl-carrier protein] <=> trans-Dec-2-enoyl-[acp] + H2O (R04535, EC 4.2.1.59). Catalysed by 3-hydroxyacyl-[acyl-carrier protein] dehydratase / trans-2-decenoyl-[acyl-carrier protein] isomerase: fabA; 3-hydroxyacyl-[acyl-carrier-protein] dehydratase: fabZ.
16. trans-Dec-2-enoyl-[acp] <=> Decanoyl-[acp]. Decanoyl-[acp] + NAD+ <=> trans-Dec-2-enoyl-[acp] + NADH + H+ (R04961, EC 1.3.1.9). Catalysed by enoyl-[acyl-carrier protein] reductase I: fabI. Alternatively: Decanoyl-[acp] + NADP+ <=> trans-Dec-2-enoyl-[acp] + NADPH + H+ (R04962, EC 1.3.1.10). Catalysed by enoyl-[acyl-carrier protein] reductase I: fabI.
17. Decanoyl-[acp] + Malonyl-[acyl-carrier protein] => 3-Oxododecanoyl-[acp]. Decanoyl-[acp] + Malonyl-[acyl-carrier protein] <=> 3-Oxododecanoyl-[acp] + CO2 + Acyl-carrier protein (R04963, EC 2.3.1.179, 2.3.1.41). Catalysed by 3-oxoacyl-[acyl-carrier-protein] synthase I: fabB; 3-oxoacyl-[acyl-carrier-protein] synthase II: fabF2, fabF.
18. 3-Oxododecanoyl-[acp] <=> (3R)-3-Hydroxydodecanoyl-[acyl-carrier protein]. (3R)-3-Hydroxydodecanoyl-[acyl-carrier protein] + NADP+ <=> 3-Oxododecanoyl-[acp] + NADPH + H+ (R04964, EC 1.1.1.100). Catalysed by 3-oxoacyl-[acyl-carrier protein] reductase: fabG2, fabG, VK055_1916, VK055_2301.
19. (3R)-3-Hydroxydodecanoyl-[acyl-carrier protein] <=> trans-Dodec-2-enoyl-[acp]. (3R)-3-Hydroxydodecanoyl-[acyl-carrier protein] <=> trans-Dodec-2-enoyl-[acp] + H2O (R04965, EC 4.2.1.59). Catalysed by 3-hydroxyacyl-[acyl-carrier protein] dehydratase / trans-2-decenoyl-[acyl-carrier protein] isomerase: fabA; 3-hydroxyacyl-[acyl-carrier-protein] dehydratase: fabZ.
20. trans-Dodec-2-enoyl-[acp] <=> Dodecanoyl-[acyl-carrier protein]. Dodecanoyl-[acyl-carrier protein] + NAD+ <=> trans-Dodec-2-enoyl-[acp] + NADH + H+ (R04724, EC 1.3.1.9). Catalysed by enoyl-[acyl-carrier protein] reductase I: fabI. Alternatively: Dodecanoyl-[acyl-carrier protein] + NADP+ <=> trans-Dodec-2-enoyl-[acp] + NADPH + H+ (R04725, EC 1.3.1.10). Catalysed by enoyl-[acyl-carrier protein] reductase I: fabI.
21. Dodecanoyl-[acyl-carrier protein] + Malonyl-[acyl-carrier protein] => 3-Oxotetradecanoyl-[acp]. Dodecanoyl-[acyl-carrier protein] + Malonyl-[acyl-carrier protein] <=> 3-Oxotetradecanoyl-[acp] + CO2 + Acyl-carrier protein (R04726, EC 2.3.1.179, 2.3.1.41). Catalysed by 3-oxoacyl-[acyl-carrier-protein] synthase I: fabB; 3-oxoacyl-[acyl-carrier-protein] synthase II: fabF2, fabF.
22. 3-Oxotetradecanoyl-[acp] <=> (3R)-3-Hydroxytetradecanoyl-[acyl-carrier protein]. (3R)-3-Hydroxytetradecanoyl-[acyl-carrier protein] + NADP+ <=> 3-Oxotetradecanoyl-[acp] + NADPH + H+ (R04566, EC 1.1.1.100). Catalysed by 3-oxoacyl-[acyl-carrier protein] reductase: fabG2, fabG, VK055_1916, VK055_2301.
23. (3R)-3-Hydroxytetradecanoyl-[acyl-carrier protein] <=> trans-Tetradec-2-enoyl-[acp]. (3R)-3-Hydroxytetradecanoyl-[acyl-carrier protein] <=> trans-Tetradec-2-enoyl-[acp] + H2O (R04568, EC 4.2.1.59). Catalysed by 3-hydroxyacyl-[acyl-carrier protein] dehydratase / trans-2-decenoyl-[acyl-carrier protein] isomerase: fabA; 3-hydroxyacyl-[acyl-carrier-protein] dehydratase: fabZ.
24. trans-Tetradec-2-enoyl-[acp] <=> Tetradecanoyl-[acp]. Tetradecanoyl-[acp] + NAD+ <=> trans-Tetradec-2-enoyl-[acp] + NADH + H+ (R04966, EC 1.3.1.9). Catalysed by enoyl-[acyl-carrier protein] reductase I: fabI. Alternatively: Tetradecanoyl-[acp] + NADP+ <=> trans-Tetradec-2-enoyl-[acp] + NADPH + H+ (R04967, EC 1.3.1.10). Catalysed by enoyl-[acyl-carrier protein] reductase I: fabI.
25. Tetradecanoyl-[acp] + Malonyl-[acyl-carrier protein] => 3-Oxohexadecanoyl-[acp]. Tetradecanoyl-[acp] + Malonyl-[acyl-carrier protein] <=> 3-Oxohexadecanoyl-[acp] + CO2 + Acyl-carrier protein (R04968, EC 2.3.1.179, 2.3.1.41). Catalysed by 3-oxoacyl-[acyl-carrier-protein] synthase I: fabB; 3-oxoacyl-[acyl-carrier-protein] synthase II: fabF2, fabF.
26. 3-Oxohexadecanoyl-[acp] <=> (3R)-3-Hydroxypalmitoyl-[acyl-carrier protein]. (3R)-3-Hydroxypalmitoyl-[acyl-carrier protein] + NADP+ <=> 3-Oxohexadecanoyl-[acp] + NADPH + H+ (R04543, EC 1.1.1.100). Catalysed by 3-oxoacyl-[acyl-carrier protein] reductase: fabG2, fabG, VK055_1916, VK055_2301.
27. (3R)-3-Hydroxypalmitoyl-[acyl-carrier protein] <=> trans-Hexadec-2-enoyl-[acp]. (3R)-3-Hydroxypalmitoyl-[acyl-carrier protein] <=> trans-Hexadec-2-enoyl-[acp] + H2O (R04544, EC 4.2.1.59). Catalysed by 3-hydroxyacyl-[acyl-carrier protein] dehydratase / trans-2-decenoyl-[acyl-carrier protein] isomerase: fabA; 3-hydroxyacyl-[acyl-carrier-protein] dehydratase: fabZ.
28. trans-Hexadec-2-enoyl-[acp] <=> Hexadecanoyl-[acp]. Hexadecanoyl-[acp] + NAD+ <=> trans-Hexadec-2-enoyl-[acp] + NADH + H+ (R04969, EC 1.3.1.9). Catalysed by enoyl-[acyl-carrier protein] reductase I: fabI. Alternatively: Hexadecanoyl-[acp] + NADP+ <=> trans-Hexadec-2-enoyl-[acp] + NADPH + H+ (R04970, EC 1.3.1.10). Catalysed by enoyl-[acyl-carrier protein] reductase I: fabI.

Fatty acid biosynthesis, initiation (module M00082, complete in this genome):
1. Acetyl-CoA <=> Malonyl-CoA. ATP + Acetyl-CoA + HCO3- <=> ADP + Orthophosphate + Malonyl-CoA (R00742, EC 6.4.1.2). Catalysed by acetyl-CoA carboxylase, biotin carboxylase subunit: accC (VK055_3811); acetyl-CoA carboxylase carboxyl transferase subunit alpha: accA (VK055_2367); acetyl-CoA carboxylase carboxyl transferase subunit beta: accD (VK055_4807); acetyl-CoA carboxylase biotin carboxyl carrier protein: accB (VK055_3812).
2. Malonyl-CoA => Malonyl-[acyl-carrier protein]. Malonyl-CoA + Acyl-carrier protein <=> CoA + Malonyl-[acyl-carrier protein] (R01626, EC 2.3.1.39). Catalysed by [acyl-carrier-protein] S-malonyltransferase: fabD (VK055_1375).
3. From the substrate of step 1: Acetyl-CoA => Acetyl-[acyl-carrier protein]. Reaction R01624. No gene is listed for this step.
4. Acetyl-[acyl-carrier protein] + Malonyl-[acyl-carrier protein] => Acetoacetyl-[acp]. Reaction R04355 (fabB, fabF2, fabF), as in step 1 of module M00083.
* Alternative to steps 3-4: Acetyl-CoA + Malonyl-[acyl-carrier protein] => Acetoacetyl-[acp]. Acetyl-CoA + Malonyl-[acyl-carrier protein] <=> Acetoacetyl-[acp] + CoA + CO2 (R10707, EC 2.3.1.180). Catalysed by 3-oxoacyl-[acyl-carrier-protein] synthase III: fabH (VK055_1376).

Further reactions:
* Hexadecanoic acid => Palmitoyl-CoA. ATP + Hexadecanoic acid + CoA <=> AMP + Palmitoyl-CoA + Diphosphate (R01280, EC 6.2.1.3). Catalysed by long-chain-fatty-acid---CoA ligase: fadD (VK055_0128).
* Acyl-[acyl-carrier protein] + Malonyl-[acyl-carrier protein] => 3-Oxoacyl-[acyl-carrier protein]. Acyl-[acyl-carrier protein] + Malonyl-[acyl-carrier protein] <=> 3-Oxoacyl-[acyl-carrier protein] + CO2 + Acyl-carrier protein (R02768, EC 2.3.1.179, 2.3.1.41). Catalysed by 3-oxoacyl-[acyl-carrier-protein] synthase I: fabB; 3-oxoacyl-[acyl-carrier-protein] synthase II: fabF2, fabF.
* 3-Oxoacyl-[acyl-carrier protein] <=> (3R)-3-Hydroxyacyl-[acyl-carrier protein]. (3R)-3-Hydroxyacyl-[acyl-carrier protein] + NADP+ <=> 3-Oxoacyl-[acyl-carrier protein] + NADPH + H+ (R02767, EC 1.1.1.100). Catalysed by 3-oxoacyl-[acyl-carrier protein] reductase: fabG2, fabG, VK055_1916, VK055_2301.
* (3R)-3-Hydroxyacyl-[acyl-carrier protein] <=> trans-2,3-Dehydroacyl-[acyl-carrier protein]. (3R)-3-Hydroxyacyl-[acyl-carrier protein] <=> trans-2,3-Dehydroacyl-[acyl-carrier protein] + H2O (R10208, EC 4.2.1.59). Catalysed by 3-hydroxyacyl-[acyl-carrier protein] dehydratase / trans-2-decenoyl-[acyl-carrier protein] isomerase: fabA; 3-hydroxyacyl-[acyl-carrier-protein] dehydratase: fabZ.
* trans-2,3-Dehydroacyl-[acyl-carrier protein] <=> Acyl-[acyl-carrier protein]. Acyl-[acyl-carrier protein] + NAD+ <=> trans-2,3-Dehydroacyl-[acyl-carrier protein] + NADH + H+ (R01403, EC 1.3.1.9). Catalysed by enoyl-[acyl-carrier protein] reductase I: fabI.
* trans-2,3-Dehydroacyl-[acyl-carrier protein] <=> Acyl-[acyl-carrier protein]. Acyl-[acyl-carrier protein] + NADP+ <=> trans-2,3-Dehydroacyl-[acyl-carrier protein] + NADPH + H+ (R01404, EC 1.3.1.10). Catalysed by enoyl-[acyl-carrier protein] reductase I: fabI.
* Hexadecanoyl-[acp] + Malonyl-[acyl-carrier protein] => 3-Oxostearoyl-[acp]. Hexadecanoyl-[acp] + Malonyl-[acyl-carrier protein] <=> 3-Oxostearoyl-[acp] + Acyl-carrier protein + CO2 (R07762, EC 2.3.1.179, 2.3.1.41). Catalysed by 3-oxoacyl-[acyl-carrier-protein] synthase I: fabB; 3-oxoacyl-[acyl-carrier-protein] synthase II: fabF2, fabF.
* 3-Oxostearoyl-[acp] <=> (3R)-3-Hydroxyoctadecanoyl-[acyl-carrier protein]. 3-Oxostearoyl-[acp] + NADPH + H+ <=> (3R)-3-Hydroxyoctadecanoyl-[acyl-carrier protein] + NADP+ (R07763, EC 1.1.1.100). Catalysed by 3-oxoacyl-[acyl-carrier protein] reductase: fabG2, fabG, VK055_1916, VK055_2301.
* (3R)-3-Hydroxyoctadecanoyl-[acyl-carrier protein] <=> (2E)-Octadecenoyl-[acp]. (3R)-3-Hydroxyoctadecanoyl-[acyl-carrier protein] <=> (2E)-Octadecenoyl-[acp] + H2O (R07764, EC 2.3.1.-, 4.2.1.-). Catalysed by 3-hydroxyacyl-[acyl-carrier-protein] dehydratase: fabZ.
* (2E)-Octadecenoyl-[acp] <=> Octadecanoyl-[acyl-carrier protein]. (2E)-Octadecenoyl-[acp] + NADH + H+ <=> Octadecanoyl-[acyl-carrier protein] + NAD+ (R07765, EC 1.3.1.9). Catalysed by enoyl-[acyl-carrier protein] reductase I: fabI.
* trans-Dec-2-enoyl-[acp] <=> cis-Dec-3-enoyl-[acp] (R07639, EC 5.3.3.14). Catalysed by 3-hydroxyacyl-[acyl-carrier protein] dehydratase / trans-2-decenoyl-[acyl-carrier protein] isomerase: fabA.
* Long-chain fatty acid => Long-chain acyl-CoA. ATP + Long-chain fatty acid + CoA <=> AMP + Diphosphate + Long-chain acyl-CoA (R00390, EC 6.2.1.3). Catalysed by long-chain-fatty-acid---CoA ligase: fadD.

Other genes on the map:
* acpP (VK055_1373): acyl carrier protein [K02078]

Modules complete in this genome:
* beta-Oxidation, acyl-CoA synthesis (M00086)
* Fatty acid biosynthesis, initiation (M00082)
* Fatty acid biosynthesis, elongation (M00083)
